Organism: Mus musculus
Category: Metabolic
Propagated by homology from PW038718

## Description
A triglyceride (TG, triacylglycerol, TAG, or triacylglyceride) is an ester derived from glycerol and three fatty acids. Triglycerides are the main constituents of body fat in humans and other animals, as well as vegetable fat. They are also present in the blood to enable the bidirectional transference of adipose fat and blood glucose from the liver, and are a major component of human skin oils. (Wikipedia) De novo biosynthesis of triglycerides is also known as the phosphatidic acid pathway, and it is mainly associated with the liver and adipose tissue. All membrane-localized enzymes are coloured dark green in the image. First, dihydroxyacetone phosphate (or glycerone phosphate) from glycolysis is used by the cytosolic enzyme glycerol-3-phosphate dehydrogenase [NAD(+)] to synthesize sn-glycerol 3-phosphate. Second, the mitochondrial outer membrane enzyme glycerol-3-phosphate acyltransferase esterifies an acyl-group to the sn-1 position of sn-glycerol 3-phosphate to form 1-acyl-sn-glycerol 3-phosphate (lysophosphatidic acid or LPA). The next three steps are localized to the endoplasmic reticulum membrane. The enzyme 1-acyl-sn-glycerol-3-phosphate acyltransferase converts LPA into phosphatidic acid (1,2-diacyl-sn-glycerol 3-phosphate) by esterifying an acyl-group to the sn-2 position of the glycerol backbone. Next, magnesium-dependent phosphatidate phosphatase catalyzes the conversion of phosphatidic acid into diacylglycerol. Last, the enzyme diacylglycerol O-acyltransferase synthesizes triacylglycerol from diacylglycerol and a fatty acyl-CoA.

## Proteins
Glycerol-3-phosphate dehydrogenase [NAD(+)], cytoplasmic (Gpd1, P13707)

## Metabolites
Coenzyme A; DG(8:0/i-22:0/0:0); Dihydroxyacetone phosphate; Glycerol 3-phosphate; Hydrogen Ion; Isodocosanoyl-CoA; LysoPA(8:0/0:0); NAD; NADH; Nonadecanoyl-CoA; Octanoyl-CoA; PA(8:0/i-22:0); Phosphate; TG(8:0/i-22:0/19:0); Water

## Reactions among these elements
1. Dihydroxyacetone phosphate + NADH => Glycerol 3-phosphate + NAD; enzyme: Glycerol-3-phosphate dehydrogenase [NAD(+)], cytoplasmic (Gpd1)
2. Octanoyl-CoA + Glycerol 3-phosphate => Coenzyme A + LysoPA(8:0/0:0); enzyme: Glycerol-3-phosphate acyltransferase (Gpam)
3. LysoPA(8:0/0:0) + Isodocosanoyl-CoA => Coenzyme A + PA(8:0/i-22:0); enzyme: 1-Acyl-sn-glycerol-3-phosphate acyltransferase (Agpat2)
4. PA(8:0/i-22:0) + Water => DG(8:0/i-22:0/0:0) + Phosphate; enzyme: Phosphatidate phosphatase (Lpin1)
5. DG(8:0/i-22:0/0:0) + Nonadecanoyl-CoA => TG(8:0/i-22:0/19:0) + Coenzyme A; enzyme: Diacylglycerol O-acyltransferase

Pathway: De Novo Triacylglycerol Biosynthesis TG(8:0/i-22:0/19:0) (PW147776)